Lactobacillus helveticus DSM 20075 = CGMCC 1.1877 (Tjmoutinho/Lactobacillus): Ubiquinone and other terpenoid-quinone biosynthesis
Organism: Lactobacillus helveticus DSM 20075 = CGMCC 1.1877
7 reactions and 2 genes.
The model file names no subsystems; reactions are grouped by the subsystem or pathway that their identifiers have in BiGG, VMH, KEGG or MetaCyc, so a group may be only a fragment of its pathway.

1. L-Tyrosine:2-oxoglutarate aminotransferase, EC 2.6.1.1, 2.6.1.5, 2.6.1.57
   2-Oxoglutarate + L-Tyrosine <=> L-Glutamate + p-hydroxyphenylpyruvate  (cytosol)
   Genes: 585520_._12_._peg_._1554 or 585520_._12_._peg_._1555

2. rxn03397_c, EC 2.1.1.201
   S-Adenosyl-L-methionine + 2-Octaprenyl-6-methoxy-1,4-benzoquinone => S-Adenosyl-homocysteine + H+ + 2-Octaprenyl-3-methyl-6-methoxy-1,4-benzoquinone  (cytosol)

3. 2-Octaprenyl-3-methyl-6-methoxy-1,4-benzoquinone ,NADPH2:oxygen oxidoreductase, EC 1.14.13.-
   NADPH + O2 + H+ + 2-Octaprenyl-3-methyl-6-methoxy-1,4-benzoquinone => H2O + NADP + 2-Octaprenyl-3-methyl-5-hydroxy-6-methoxy-1,4-benzoquinone  (cytosol)

4. 3-demethylubiquinone-9 3-o-methyltransferase, EC 2.1.1.64
   S-Adenosyl-L-methionine + 2-Octaprenyl-3-methyl-5-hydroxy-6-methoxy-1,4-benzoquinone => S-Adenosyl-homocysteine + H+ + Ubiquinone-8  (cytosol)

5. all-trans-octaprenyl-diphosphate:4-hydroxybenzoate 3-octaprenyltransferase, EC 2.5.1.-, 2.5.1.39
   4-Hydroxybenzoate + Farnesylfarnesylgeraniol => PPi + H+ + 3-Octaprenyl-4-hydroxybenzoate  (cytosol)

6. 3-octaprenyl-4-hydroxybenzoate carboxy-lyase, EC 4.1.1.-
   H+ + 3-Octaprenyl-4-hydroxybenzoate => CO2 + 2-Octaprenylphenol  (cytosol)

7. S-adenosyl-L-methionine:3-(all-trans-octaprenyl)benzene-1,2-diol 2-O-methyltransferase, EC 2.1.1.222
   S-Adenosyl-L-methionine + 2-Octaprenyl-6-hydroxyphenol => S-Adenosyl-homocysteine + H+ + 2-Octaprenyl-6-methoxyphenol  (cytosol)